# Cardiolipin Biosynthesis CL(10:0/19:0/20:0/20:0) (SMP0178878)

Organism: Homo sapiens
Category: Metabolite Pathway / Metabolic

## Description
Cardiolipin (CL) is an important component of the inner mitochondrial membrane where it constitutes about 20% of the total lipid composition. It is essential for the optimal function of numerous enzymes that are involved in mitochondrial energy metabolism (Wikipedia). Cardiolipin biosynthesis occurs mainly in the mitochondria, but there also exists an alternative synthesis route for CDP-diacylglycerol that takes place in the endoplasmic reticulum. This second route may supplement this pathway. All membrane-localized enzymes are coloured dark green in the image. First, dihydroxyacetone phosphate (or glycerone phosphate) from glycolysis is used by the cytosolic enzyme glycerol-3-phosphate dehydrogenase [NAD(+)] to synthesize sn-glycerol 3-phosphate. Second, the mitochondrial outer membrane enzyme glycerol-3-phosphate acyltransferase esterifies an acyl-group to the sn-1 position of sn-glycerol 3-phosphate to form 1-acyl-sn-glycerol 3-phosphate (lysophosphatidic acid or LPA). Third, the enzyme 1-acyl-sn-glycerol-3-phosphate acyltransferase converts LPA into phosphatidic acid (PA or 1,2-diacyl-sn-glycerol 3-phosphate) by esterifying an acyl-group to the sn-2 position of the glycerol backbone. PA is then transferred to the inner mitochondrial membrane to continue cardiolipin synthesis. Fourth, magnesium-dependent phosphatidate cytidylyltransferase catalyzes the conversion of PA into CDP-diacylglycerol. Fifth, CDP-diacylglycerol--glycerol-3-phosphate 3-phosphatidyltransferase synthesizes phosphatidylglycerophosphate (PGP). Sixth, phosphatidylglycerophosphatase and protein-tyrosine phosphatase dephosphorylates PGP to form phosphatidylglycerol (PG). Last, cardiolipin synthase catalyzes the synthesis of cardiolipin by transferring a phosphatidyl group from a second CDP-diacylglycerol to PG. It requires a divalent metal cation cofactor.

## Proteins
Glycerol-3-phosphate dehydrogenase [NAD(+)], cytoplasmic (GPD1, P21695); 1-Acyl-sn-glycerol-3-phosphate acyltransferase epsilon (AGPAT5, Q9NUQ2); Phosphatidate cytidylyltransferase 2 (CDS2, O95674); CDP-diacylglycerol--glycerol-3-phosphate 3-phosphatidyltransferase, mitochondrial (PGS1, Q32NB8); Phosphatidylglycerophosphatase and protein-tyrosine phosphatase 1 (PTPMT1, Q8WUK0); Cardiolipin synthase (CRLS1, Q9UJA2); Glycerol-3-phosphate acyltransferase

## Genes in the diagram
GPAM

## Metabolites
CDP-DG(20:0/20:0); Coenzyme A; Cytidine monophosphate; Cytidine triphosphate; Decanoyl-CoA; Dihydroxyacetone phosphate; Glycerol 3-phosphate; Hydrogen Ion; LysoPA(10:0/0:0); NAD; NADH; Nonadecanoyl-CoA; PA(10:0/19:0); PG(16:0/16:0); Phosphate; Pyrophosphate; Water

## Reactions among these elements
1. Dihydroxyacetone phosphate + NADH => Glycerol 3-phosphate + NAD; catalyst: Glycerol-3-phosphate dehydrogenase [NAD(+)], cytoplasmic (GPD1)
2. Decanoyl-CoA + Glycerol 3-phosphate => Coenzyme A + LysoPA(10:0/0:0); catalyst: Glycerol-3-phosphate acyltransferase (GPAM), glycerol-3-phosphate acyltransferase
3. LysoPA(10:0/0:0) + Nonadecanoyl-CoA => Coenzyme A + PA(10:0/19:0); catalyst: 1-Acyl-sn-glycerol-3-phosphate acyltransferase epsilon

## References
PMID 16678169, PMID 21173190, PMID 22409430, PMID 18238778, PMID 16460752, PMID 24549054, PMID 7772607, PMID 14702039, PMID 17974005